Cardiolipin Biosynthesis CL(i-13:0/a-13:0/i-19:0/i-16:0)[rac] (SMP0542608)

Organism: Bos taurus
Category: Metabolite Pathway / Metabolic
Propagated by homology from SMP0357726

Description:
Cardiolipin (CL) is an important component of the inner mitochondrial membrane where it constitutes about 20% of the total lipid composition. It is essential for the optimal function of numerous enzymes that are involved in mitochondrial energy metabolism (Wikipedia). Cardiolipin biosynthesis occurs mainly in the mitochondria, but there also exists an alternative synthesis route for CDP-diacylglycerol that takes place in the endoplasmic reticulum. This second route may supplement this pathway. All membrane-localized enzymes are coloured dark green in the image. First, dihydroxyacetone phosphate (or glycerone phosphate) from glycolysis is used by the cytosolic enzyme glycerol-3-phosphate dehydrogenase [NAD(+)] to synthesize sn-glycerol 3-phosphate. Second, the mitochondrial outer membrane enzyme glycerol-3-phosphate acyltransferase esterifies an acyl-group to the sn-1 position of sn-glycerol 3-phosphate to form 1-acyl-sn-glycerol 3-phosphate (lysophosphatidic acid or LPA). Third, the enzyme 1-acyl-sn-glycerol-3-phosphate acyltransferase converts LPA into phosphatidic acid (PA or 1,2-diacyl-sn-glycerol 3-phosphate) by esterifying an acyl-group to the sn-2 position of the glycerol backbone. PA is then transferred to the inner mitochondrial membrane to continue cardiolipin synthesis. Fourth, magnesium-dependent phosphatidate cytidylyltransferase catalyzes the conversion of PA into CDP-diacylglycerol. Fifth, CDP-diacylglycerol--glycerol-3-phosphate 3-phosphatidyltransferase synthesizes phosphatidylglycerophosphate (PGP). Sixth, phosphatidylglycerophosphatase and protein-tyrosine phosphatase dephosphorylates PGP to form phosphatidylglycerol (PG). Last, cardiolipin synthase catalyzes the synthesis of cardiolipin by transferring a phosphatidyl group from a second CDP-diacylglycerol to PG. It requires a divalent metal cation cofactor.

Proteins:
Glycerol-3-phosphate dehydrogenase [NAD(+)], cytoplasmic (GPD1, Q5EA88); Phosphatidate cytidylyltransferase 2 (CDS2, A0JNC1); CDP-diacylglycerol--glycerol-3-phosphate 3-phosphatidyltransferase, mitochondrial (PGS1, Q2KJ28)

Metabolites:
Anteisotridecanoyl-CoA; CDP-DG(i-13:0/a-13:0); CDP-DG(i-19:0/i-16:0); Cytidine monophosphate; Cytidine triphosphate; Dihydroxyacetone phosphate; Glycerol 3-phosphate; Isotridecanoyl-CoA; LysoPA(i-13:0/0:0); NAD; NADH; PA(i-13:0/a-13:0); PG(16:0/16:0); PGP(i-13:0/a-13:0)

Reactions among these elements:
1. Dihydroxyacetone phosphate + NADH => Glycerol 3-phosphate + NAD; enzyme: Glycerol-3-phosphate dehydrogenase [NAD(+)], cytoplasmic (GPD1)
2. Isotridecanoyl-CoA + Glycerol 3-phosphate => Coenzyme A + LysoPA(i-13:0/0:0); enzyme: Glycerol-3-phosphate acyltransferase
3. LysoPA(i-13:0/0:0) + Anteisotridecanoyl-CoA => PA(i-13:0/a-13:0) + Coenzyme A; enzyme: 1-Acyl-sn-glycerol-3-phosphate acyltransferase epsilon
4. Cytidine triphosphate + PA(i-13:0/a-13:0) => Pyrophosphate + CDP-DG(i-13:0/a-13:0); enzyme: Phosphatidate cytidylyltransferase 2
5. CDP-DG(i-13:0/a-13:0) + Glycerol 3-phosphate => PGP(i-13:0/a-13:0) + Cytidine monophosphate; enzyme: CDP-diacylglycerol--glycerol-3-phosphate 3-phosphatidyltransferase, mitochondrial

References:
PMID 16305752, PMID 16276094, PMID 19393038